Cardiolipin Biosynthesis CL(20:2(11Z,14Z)/20:3(11Z,14Z,17Z)/18:2(9Z,12Z)/18:0) (SMP0332870)

Organism: Mus musculus
Category: Metabolite Pathway / Metabolic

Description
Cardiolipin (CL) is an important component of the inner mitochondrial membrane where it constitutes about 20% of the total lipid composition. It is essential for the optimal function of numerous enzymes that are involved in mitochondrial energy metabolism (Wikipedia). Cardiolipin biosynthesis occurs mainly in the mitochondria, but there also exists an alternative synthesis route for CDP-diacylglycerol that takes place in the endoplasmic reticulum. This second route may supplement this pathway. All membrane-localized enzymes are coloured dark green in the image. First, dihydroxyacetone phosphate (or glycerone phosphate) from glycolysis is used by the cytosolic enzyme glycerol-3-phosphate dehydrogenase [NAD(+)] to synthesize sn-glycerol 3-phosphate. Second, the mitochondrial outer membrane enzyme glycerol-3-phosphate acyltransferase esterifies an acyl-group to the sn-1 position of sn-glycerol 3-phosphate to form 1-acyl-sn-glycerol 3-phosphate (lysophosphatidic acid or LPA). Third, the enzyme 1-acyl-sn-glycerol-3-phosphate acyltransferase converts LPA into phosphatidic acid (PA or 1,2-diacyl-sn-glycerol 3-phosphate) by esterifying an acyl-group to the sn-2 position of the glycerol backbone. PA is then transferred to the inner mitochondrial membrane to continue cardiolipin synthesis. Fourth, magnesium-dependent phosphatidate cytidylyltransferase catalyzes the conversion of PA into CDP-diacylglycerol. Fifth, CDP-diacylglycerol--glycerol-3-phosphate 3-phosphatidyltransferase synthesizes phosphatidylglycerophosphate (PGP). Sixth, phosphatidylglycerophosphatase and protein-tyrosine phosphatase dephosphorylates PGP to form phosphatidylglycerol (PG). Last, cardiolipin synthase catalyzes the synthesis of cardiolipin by transferring a phosphatidyl group from a second CDP-diacylglycerol to PG. It requires a divalent metal cation cofactor.

References
PMID 3027100, PMID 3755721, PMID 3015943, PMID 1721057, PMID 16682971, PMID 16141072